A KEGG organism pathway
Organism: Actinomyces sp. HMT897 (Prokaryotes > Bacteria > Actinomycetota > Actinomyces)
Derived from the reference map by orthology, which does not show that the pathway is active here.
Only part of this genome's gene assignments is listed here.

Reactions
Decaprenol phosphate + UDP-N-acetyl-D-glucosamine => GlcNAc-pyrophosphoryldecaprenol. UDP-N-acetyl-D-glucosamine + Decaprenol phosphate <=> UMP + GlcNAc-pyrophosphoryldecaprenol (R12075, EC 2.7.8.35). Catalysed by UDP-GlcNAc:undecaprenyl-phosphate/decaprenyl-phosphate GlcNAc-1-phosphate transferase: JJJ15_03165.
Glycolipid 4 => Glycolipid 5. UDP-alpha-D-galactofuranose + Glycolipid 4 <=> UDP + Glycolipid 5 (R12080, EC 2.4.1.288). Catalysed by galactofuranosylgalactofuranosylrhamnosyl-N-acetylglucosaminyl-diphospho-decaprenol beta-1,5/1,6-galactofuranosyltransferase: JJJ15_03635.

This pathway is Arabinogalactan biosynthesis - Mycobacterium - Actinomyces sp. HMT897.
KEGG pathway acth00572
Class: Metabolism > Glycan biosynthesis and metabolism

Just like lipoarabinomannan (map00571), arabinogalactan (AG) is a major heteropolysaccharide found on the mycobacterium cell wall. AG consists of a linear galactan chain of galactofuranosyl (Galf) residues covalently connected to peptidoglycan (PG), with branches of three similar arabinan chains comprising arabinofuranosyl (Araf) residues. The non-reducing ends of arabinans are often covalently attached to the long fatty acids of mycolic acids. Thus, the covalently linked network of PG and mycolylated AG, termed the mycolyl-arabinogalactan-peptidoglycan (mAGP) complex, forms an exceptionally robust cell wall and provides a permeability barrier to antibiotics.
